Citrate cycle (TCA cycle) in Clostridioides difficile 630
Subsystem of Clostridioides difficile 630_GCF_000009205.2.seed (wupeng1998/PEAR), a genome-scale metabolic model of Clostridioides difficile 630. It holds 7 reactions and 17 genes.
The model file names no subsystems; reactions are grouped by the subsystem or pathway that their identifiers have in BiGG, VMH, KEGG or MetaCyc, so a group may be only a fragment of its pathway.

- ATP + Pyruvate + H2CO3 => ADP + Phosphate + Oxaloacetate + H+ in the cytosol. Pyruvate:carbon-dioxide ligase (ADP-forming) (EC 6.4.1.1), encoded by WP_003425597.1 or WP_011860958.1.
- H2O + Acetyl-CoA + Oxaloacetate => CoA + H+ + Citrate in the cytosol. acetyl-CoA:oxaloacetate C-acetyltransferase (thioester-hydrolysing) (EC 2.3.3.1, 2.3.3.16, 2.3.3.3), encoded by nifV.
- Citrate <=> H2O + cis-Aconitate in the cytosol. citrate hydro-lyase (cis-aconitate-forming) (EC 4.2.1.3, 4.2.1.4), encoded by KNZ77_RS04495.
- Isocitrate <=> H2O + cis-Aconitate in the cytosol. isocitrate hydro-lyase (cis-aconitate-forming) (EC 4.2.1.3), encoded by KNZ77_RS04495.
- L-Malate <=> H2O + Fumarate in the cytosol. (S)-malate hydro-lyase (fumarate-forming) (EC 4.2.1.2), encoded by KNZ77_RS04965 or WP_003437062.1.
- NAD + Isocitrate => NADH + CO2 + 2-Oxoglutarate in the cytosol. Isocitrate:NAD+ oxidoreductase (decarboxylating) (EC 1.1.1.286, 1.1.1.41), no gene assigned.
- CoA + 2-Oxoglutarate + 2 Oxidizedferredoxin => CO2 + H+ + Succinyl-CoA + 2 Reducedferredoxin in the cytosol. 2-oxoglutarate:ferredoxin oxidoreductase (decarboxylating) (EC 1.2.7.3), encoded by KNZ77_RS11920 or KNZ77_RS10745 or KNZ77_RS01135 or vorB or KNZ77_RS01125 or vorB or KNZ77_RS11925 or KNZ77_RS10750 or KNZ77_RS01130 or KNZ77_RS10760 or KNZ77_RS11935 or KNZ77_RS01120.